A KEGG organism pathway
Organism: Pseudomonas putida GB-1 (Prokaryotes > Bacteria > other Gammaproteobacteria > Pseudomonas)
Projected from a reference pathway through KEGG orthologs, so not all of it need apply to this organism.

## Reaction sequence 1
Step 1: UDP-glucose => UDP-glucuronate. UDP-glucose + H2O + 2 NAD+ <=> UDP-glucuronate + 2 NADH + 2 H+ (R00286, EC 1.1.1.22). Catalysed by UDPglucose 6-dehydrogenase: PputGB1_2846.
Step 2: UDP-glucuronate <=> UDP-D-galacturonate (R01385, EC 5.1.3.6). Catalysed by UDP-glucuronate 4-epimerase: PputGB1_2847.

## Further reactions
L-Ribulose 5-phosphate <=> D-Xylulose 5-phosphate (R05850, EC 5.1.3.4). Catalysed by L-ribulose-5-phosphate 4-epimerase: PputGB1_3340.
L-Galactose => L-Galactono-1,4-lactone. L-Galactose + NAD+ <=> L-Galactono-1,4-lactone + NADH + H+ (R07675, EC 1.1.1.122). Catalysed by D-threo-aldose 1-dehydrogenase: PputGB1_2031.
D-Glucuronolactone <=> D-Glucarate. D-Glucuronolactone + NAD+ + 2 H2O <=> D-Glucarate + NADH + H+ (R02957, EC 1.2.1.3). Catalysed by aldehyde dehydrogenase (NAD+): PputGB1_2186.
D-Glucarate <=> 5-Dehydro-4-deoxy-D-glucarate. D-Glucarate <=> 5-Dehydro-4-deoxy-D-glucarate + H2O (R02752, EC 4.2.1.40). Catalysed by glucarate dehydratase: PputGB1_4766.
5-Dehydro-4-deoxy-D-glucarate <=> 2,5-Dioxopentanoate. 5-Dehydro-4-deoxy-D-glucarate <=> 2,5-Dioxopentanoate + H2O + CO2 (R02279, EC 4.2.1.41). Catalysed by 5-dehydro-4-deoxyglucarate dehydratase: PputGB1_2317.
2,5-Dioxopentanoate <=> 2-Oxoglutarate. 2,5-Dioxopentanoate + NADP+ + H2O <=> 2-Oxoglutarate + NADPH + H+ (R00264, EC 1.2.1.26, 1.2.1.3). Catalysed by aldehyde dehydrogenase (NAD+): PputGB1_2186; 2,5-dioxopentanoate dehydrogenase: PputGB1_2314, PputGB1_4135, PputGB1_3253.
D-Glucarate <=> 2-Dehydro-3-deoxy-D-glucarate. D-Glucarate <=> 2-Dehydro-3-deoxy-D-glucarate + H2O (R08056, EC 4.2.1.40). Catalysed by glucarate dehydratase: PputGB1_4766.
D-Galacturonate => D-Galactaro-1,5-lactone. D-Galacturonate + NAD+ <=> D-Galactaro-1,5-lactone + NADH + H+ (R10841, EC 1.1.1.203). Catalysed by uronate dehydrogenase: PputGB1_4240.
D-Galactarate <=> 5-Dehydro-4-deoxy-D-glucarate. D-Galactarate <=> 5-Dehydro-4-deoxy-D-glucarate + H2O (R05608, EC 4.2.1.42). Catalysed by galactarate dehydratase: PputGB1_2315.

This pathway is Ascorbate and aldarate metabolism - Pseudomonas putida GB-1.
KEGG pathway ppg00053
Class: Metabolism > Carbohydrate metabolism

## Modules complete in this genome
UDP-GlcA/GalA biosynthesis, UDP-Glc => UDP-GlcA => UDP-GalA (M00999)
